Cysteine and methionine metabolism in Fusobacterium varium (metagenomic species pangenome msp_0289)
Subsystem of Gut microbiome atlas model msp_0289, a genome-scale metabolic model of Fusobacterium varium (metagenomic species pangenome msp_0289). It holds 22 reactions.
The model file names no subsystems; reactions are grouped by the subsystem or pathway that their identifiers have in BiGG, VMH, KEGG or MetaCyc, so a group may be only a fragment of its pathway.

- H2O + S-Adenosyl-homocysteine <=> Adenine + S-Ribosylhomocysteine in the cytosol. S-Adenosyl-L-homocysteine homocysteinylribohydrolase (EC 3.2.2.9), no gene assigned.
- H2O + 5-Methylthioadenosine <=> Adenine + 5-Methylthio-D-ribose in the cytosol. Methylthioadenosine methylthioribohydrolase (EC 3.2.2.16, 3.2.2.9), no gene assigned.
- L-Serine <=> H2O + Dehydroalanine in the cytosol. L-Serine hydro-lyase (deaminating) (EC 4.3.1.17), no gene assigned.
- H2O + L-Cysteine => NH3 + Pyruvate + H2S in the cytosol. L-Cysteine L-homocysteine-lyase (deaminating) (EC 4.1.99.1, 4.4.1.1, 4.4.1.8), no gene assigned.
- H2O + L-Cystine <=> NH3 + Pyruvate + Thiocysteine in the cytosol. L-Cystine Lysteine-lyase (deaminating) (EC 4.4.1.1, 4.4.1.8), no gene assigned.
- H2S + O-Succinyl-L-homoserine => Succinate + H+ + Homocysteine in the cytosol. O-Succinyl-L-homoserine succinate-lyase (adding cysteine) (EC 2.5.1.48, 4.2.99.9, 2.5.1.-), no gene assigned.
- 5-Methyltetrahydrofolate + Homocysteine => L-Methionine + Tetrahydrofolate in the cytosol. 5-Methyltetrahydrofolate:L-homocysteine S-methyltransferase (EC 2.1.1.13, 2.1.1.14), no gene assigned.
- H2O + ATP + L-Methionine <=> Phosphate + PPi + S-Adenosyl-L-methionine in the cytosol. ATP:L-methione S-adenosyltransferase (EC 2.5.1.6), no gene assigned.
- H2O + L-Methionine <=> NH3 + 2-Oxobutyrate + MTTL in the cytosol. L-Methionine methanethiol-lyase (deaminating) (EC 4.4.1.11), no gene assigned.
- L-Glutamate + 4-methylthio 2-oxobutyrate <=> 2-Oxoglutarate + L-Methionine in the cytosol. 2-keto-4-methylthiobutyrate transamination (EC 2.6.1.5, 2.6.1.57), no gene assigned.
- 2-Oxoglutarate + L-Cysteine <=> L-Glutamate + Mercaptopyruvate in the cytosol. L-Cysteine:2-oxoglutarate aminotransferase (EC 2.6.1.3, 2.6.1.1), no gene assigned.
- 2-Oxoglutarate + L-Cysteate <=> L-Glutamate + 3-Sulfopyruvate in the cytosol. L-Cysteate:2-oxoglutarate aminotransferase (EC 2.6.1.1), no gene assigned.
- L-Glutamate + 3-Sulfinopyruvate => 2-Oxoglutarate + 3-Sulfinoalanine in the cytosol. 3-Sulfino-L-alanine:2-oxoglutarate aminotransferase (EC 2.6.1.1), no gene assigned.
- NADH + H+ + Mercaptopyruvate => NAD + 3-Mercaptolactate in the cytosol. 3-Mercaptolactate:NAD+ oxidoreductase (EC 1.1.1.27), no gene assigned.
- O2 + L-Cysteine => H+ + 3-Sulfinoalanine in the cytosol. L-Cysteine:oxygen oxidoreductase (EC 1.13.11.20), no gene assigned.
- Acetyl-CoA + L-Homoserine => CoA + O-Acetyl-L-homoserine in the cytosol. Acetyl-CoA:L-homoserine O-acetyltransferase (EC 2.3.1.31), no gene assigned.
- L-Cysteine + O-Acetyl-L-homoserine <=> Acetate + Cystathionine in the cytosol. O-Acetyl-L-homoserine succinate-lyase (adding cysteine) (EC 2.5.1.49, 4.2.99.9), no gene assigned.
- Succinyl-CoA + L-Homoserine => CoA + O-Succinyl-L-homoserine in the cytosol. Succinyl-CoA:L-homoserine O-succinyltransferase (EC 2.3.1.46), no gene assigned.
- H2O + O-Succinyl-L-homoserine => NH3 + Succinate + H+ + 2-Oxobutyrate in the cytosol. O-Succinyl-L-homoserine succinate-lyase (adding cysteine) (EC 2.5.1.48, 4.2.99.9), no gene assigned.
- H2O + D-Cysteine => NH3 + Pyruvate + H2S in the cytosol. D-Cysteine sulfide-lyase (deaminating) (EC 4.4.1.15), no gene assigned.
- L-Methionine S-oxide + trdrd => H2O + L-Methionine + trdox in the cytosol. L-methionine:oxidized-thioredoxin S-oxidoreductase (EC 1.8.4.13, 1.8.4.14), no gene assigned.
- H2O + L-Cysteate => NH3 + Pyruvate + Sulfite in the cytosol. L-cysteate bisulfite-lyase (deaminating) (EC 4.4.1.25), no gene assigned.